Metabolic pathways - Labrus mixtus (cuckoo wrasse) (part 11 of 13)
KEGG pathway lmix01100
Organism: Labrus mixtus (cuckoo wrasse) (Eukaryotes > Animals > Fishes > other Teleostei)
Genes are placed on KEGG's reference pathway by orthology. The organism may not use every step.

Further reactions
  Galactosylgloboside <=> Monosialylgalactosylgloboside. CMP-N-acetylneuraminate + Galactosylgloboside <=> CMP + Monosialylgalactosylgloboside (R05967, EC 2.4.3.2). Catalysed by beta-galactoside alpha-2,3-sialyltransferase (sialyltransferase 4A): 132991183; beta-galactoside alpha-2,3-sialyltransferase (sialyltransferase 4B): st3gal2.
  Monosialylgalactosylgloboside <=> V3(NeuAc)2-Gb5Cer. Monosialylgalactosylgloboside + CMP-N-acetylneuraminate <=> V3(NeuAc)2-Gb5Cer + CMP (R13175, EC 2.4.3.8). Catalysed by alpha-N-acetylneuraminate alpha-2,8-sialyltransferase (sialyltransferase 8A): st8sia1.
  Lactosylceramide <=> iGb3-Cer. UDP-D-galactose + Lactosylceramide <=> UDP + iGb3-Cer (R11320, EC 2.4.1.87). Catalysed by alpha-1,3-galactosyltransferase 2: 132978082.
  GM3 <=> GM2. UDP-N-acetyl-D-galactosamine + GM3 <=> UDP + GM2 (R05939, EC 2.4.1.92). Catalysed by (N-Acetylneuraminyl)-galactosylglucosylceramide N-acetylgalactosaminyltransferase: b4galnt1b (132977763), b4galnt1a (132989478).
  GM2 <=> GM1. UDP-D-galactose + GM2 <=> UDP + GM1 (R05941, EC 2.4.1.62). Catalysed by ganglioside galactosyltransferase: b3galt4 (132989379).
  GM1 <=> GD1a. CMP-N-acetylneuraminate + GM1 <=> CMP + GD1a (R05942, EC 2.4.3.2). Catalysed by beta-galactoside alpha-2,3-sialyltransferase (sialyltransferase 4A): 132991183; beta-galactoside alpha-2,3-sialyltransferase (sialyltransferase 4B): st3gal2.
  GD1a <=> GT1a. CMP-N-acetylneuraminate + GD1a <=> CMP + GT1a (R05943, EC 2.4.3.-). Catalysed by alpha-N-acetyl-neuraminate alpha-2,8-sialyltransferase (sialyltransferase 8E): st8sia5.
  GM2 <=> GM1. GM1 + H2O <=> GM2 + D-Galactose (R06010, EC 3.2.1.23). Catalysed by beta-galactosidase: glb1.
  GM3 <=> GM2. GM2 + H2O <=> GM3 + N-Acetyl-D-galactosamine (R06004, EC 3.2.1.52). Catalysed by hexosaminidase: hexa, hexb.
  GD3 <=> GD2. UDP-N-acetyl-D-galactosamine + GD3 <=> UDP + GD2 (R05946, EC 2.4.1.92). Catalysed by (N-Acetylneuraminyl)-galactosylglucosylceramide N-acetylgalactosaminyltransferase: b4galnt1b, b4galnt1a.
  GD2 <=> GD1b. UDP-D-galactose + GD2 <=> UDP + GD1b (R05948, EC 2.4.1.62). Catalysed by ganglioside galactosyltransferase: b3galt4.
  GD1b <=> GT1b. CMP-N-acetylneuraminate + GD1b <=> CMP + GT1b (R05949, EC 2.4.3.2). Catalysed by beta-galactoside alpha-2,3-sialyltransferase (sialyltransferase 4A): 132991183; beta-galactoside alpha-2,3-sialyltransferase (sialyltransferase 4B): st3gal2.
  GT1b <=> GQ1b. CMP-N-acetylneuraminate + GT1b <=> CMP + GQ1b (R05950, EC 2.4.99.-). Catalysed by alpha-N-acetyl-neuraminate alpha-2,8-sialyltransferase (sialyltransferase 8E): st8sia5.
  GT3 <=> GT2. UDP-N-acetyl-D-galactosamine + GT3 <=> UDP + GT2 (R05952, EC 2.4.1.92). Catalysed by (N-Acetylneuraminyl)-galactosylglucosylceramide N-acetylgalactosaminyltransferase: b4galnt1b, b4galnt1a.
  GT2 <=> GT1c. UDP-D-galactose + GT2 <=> UDP + GT1c (R05953, EC 2.4.1.62). Catalysed by ganglioside galactosyltransferase: b3galt4.
  Choline phosphate <=> Choline. Choline phosphate + H2O <=> Choline + Orthophosphate (R06871, EC 3.1.3.75). Catalysed by phosphoethanolamine/phosphocholine phosphatase: phospho1 (132954660), 132955414.
  Phosphatidylethanolamine <=> Phosphatidate. Phosphatidylethanolamine + H2O <=> Ethanolamine + Phosphatidate (R02051, EC 3.1.4.4). Catalysed by phospholipase D1/2: pld2, pld1a, pld1b; phospholipase D3/4: pld3, 132993660.
  Phosphatidylethanolamine <=> Phosphatidylserine. Phosphatidylethanolamine + L-Serine <=> Phosphatidylserine + Ethanolamine (R07376, EC 2.7.8.29). Catalysed by phosphatidylserine synthase 2: ptdss2 (132972796).
  CDP-diacylglycerol <=> Phosphatidylglycerophosphate. CDP-diacylglycerol + sn-Glycerol 3-phosphate <=> CMP + Phosphatidylglycerophosphate (R01801, EC 2.7.8.5). Catalysed by CDP-diacylglycerol---glycerol-3-phosphate 3-phosphatidyltransferase: 132955847.
  CDP-diacylglycerol + Phosphatidylglycerol <=> Cardiolipin. Phosphatidylglycerol + CDP-diacylglycerol <=> Cardiolipin + CMP (R02030, EC 2.7.8.41). Catalysed by cardiolipin synthase (CMP-forming): crls1 (132975608).
  D-Glucose 6-phosphate <=> D-Glucose. ATP + D-Glucose <=> ADP + D-Glucose 6-phosphate (R00299, EC 2.7.1.1, 2.7.1.2). Catalysed by hexokinase: hk2, hkdc1, 132975351, 132982995, 132988619; glucokinase: gck.
  D-Glucose 6-phosphate <=> D-Glucose. D-Glucose 6-phosphate + H2O <=> D-Glucose + Orthophosphate (R00303, EC 3.1.3.9). Catalysed by glucose-6-phosphatase: g6pc1a.2, g6pc1a.1, g6pc3, 132987373.
  D-Glucose 6-phosphate <=> D-Fructose 6-phosphate (R00771, EC 5.3.1.9). Catalysed by glucose-6-phosphate isomerase: gpia, gpib.
  D-Glucose 6-phosphate <=> 1D-myo-Inositol 3-phosphate (R07324, EC 5.5.1.4). Catalysed by myo-inositol-1-phosphate synthase: 132993160.
  D-Ornithine <=> 5-Amino-2-oxopentanoic acid. D-Ornithine + H2O + Oxygen <=> 5-Amino-2-oxopentanoic acid + Ammonia + Hydrogen peroxide (R02457, EC 1.4.3.3). Catalysed by D-amino-acid oxidase: 132974858.
  Lactosylceramide <=> Glucosylceramide. Lactosylceramide + H2O <=> Glucosylceramide + D-Galactose (R03355, EC 3.2.1.23). Catalysed by beta-galactosidase: glb1.
  Lactosylceramide <=> GA2. UDP-N-acetyl-D-galactosamine + Lactosylceramide <=> UDP + GA2 (R05938, EC 2.4.1.92). Catalysed by (N-Acetylneuraminyl)-galactosylglucosylceramide N-acetylgalactosaminyltransferase: b4galnt1b, b4galnt1a.
  GA2 <=> Asialo-GM1. UDP-D-galactose + GA2 <=> UDP + Asialo-GM1 (R05956, EC 2.4.1.62). Catalysed by ganglioside galactosyltransferase: b3galt4.
  Asialo-GM1 <=> GM1b. CMP-N-acetylneuraminate + Asialo-GM1 <=> CMP + GM1b (R05957, EC 2.4.3.2). Catalysed by beta-galactoside alpha-2,3-sialyltransferase (sialyltransferase 4A): 132991183; beta-galactoside alpha-2,3-sialyltransferase (sialyltransferase 4B): st3gal2.
  GM1b <=> GD1c. CMP-N-acetylneuraminate + GM1b <=> CMP + GD1c (R05958). Catalysed by alpha-N-acetyl-neuraminate alpha-2,8-sialyltransferase (sialyltransferase 8E): st8sia5.
  Lactosylceramide <=> Lactosylceramide sulfate. 3'-Phosphoadenylyl sulfate + Lactosylceramide <=> Adenosine 3',5'-bisphosphate + Lactosylceramide sulfate (R12960, EC 2.8.2.11). Catalysed by galactosylceramide sulfotransferase: 132954157, gal3st1a, gal3st1b.
  Lactosylceramide sulfate <=> Gangliotriaosylceramide-II3 sulfate. UDP-N-acetyl-D-galactosamine + Lactosylceramide sulfate <=> UDP + Gangliotriaosylceramide-II3 sulfate (R12962, EC 2.4.1.92). Catalysed by (N-Acetylneuraminyl)-galactosylglucosylceramide N-acetylgalactosaminyltransferase: b4galnt1b, b4galnt1a.
  Lactosylceramide sulfate <=> Gangliotriaosylceramide-II3 sulfate. Gangliotriaosylceramide-II3 sulfate + H2O <=> Lactosylceramide sulfate + N-Acetyl-D-galactosamine (R12963, EC 3.2.1.52). Catalysed by hexosaminidase: hexa, hexb.
  Lactosylceramide <=> Lactosylceramide sulfate. Lactosylceramide sulfate + H2O <=> Lactosylceramide + Sulfate (R12961, EC 3.1.6.8). Catalysed by arylsulfatase A: arsa.
  Glutathione <=> Cys-Gly. Glutathione + H2O <=> Cys-Gly + L-Glutamate (R00494, EC 3.4.19.13). Catalysed by gamma-glutamyltranspeptidase / glutathione hydrolase: 132970535, 132977680, 132989601; gamma-glutamyltranspeptidase / glutathione hydrolase / leukotriene-C4 hydrolase: ggt5a (132973888), ggt1a (132974963), ggt1b (132992509), ggt5b (132992510).
  Cys-Gly <=> Glycine + L-Cysteine. Cys-Gly + H2O <=> L-Cysteine + Glycine (R00899, EC 3.4.11.1, 3.4.11.2). Catalysed by leucyl aminopeptidase: zgc:152830 (132974519); aminopeptidase N: anpeplb (132973080), 132973111, 132973118, 132979063, 132979073; cytosol aminopeptidase: lap3 (132989175).
  Glutathione <=> (5-L-Glutamyl)-L-amino acid. Glutathione + L-Amino acid <=> Cys-Gly + (5-L-Glutamyl)-L-amino acid (R01262, EC 2.3.2.2). Catalysed by gamma-glutamyltranspeptidase / glutathione hydrolase: 132970535, 132977680, 132989601; gamma-glutamyltranspeptidase / glutathione hydrolase / leukotriene-C4 hydrolase: ggt5a, ggt1a, ggt1b, ggt5b.
  (5-L-Glutamyl)-L-amino acid <=> 5-Oxoproline. (5-L-Glutamyl)-L-amino acid <=> 5-Oxoproline + L-Amino acid (R03749, EC 4.3.2.9). Catalysed by gamma-glutamylcyclotransferase: ggctb, ggcta.
  Glutathione <=> R-S-Glutathione. RX + Glutathione <=> Halide + R-S-Glutathione (R03522, EC 2.5.1.18). Catalysed by glutathione S-transferase: 132956110, gstt2 (132974292), gstt1a (132974759), gsta.1 (132975223), 132975401, mgst3a (132978906), mgst2 (132982364), 132989917, 132990957, 132991046, mgst3b (132993218); glutathione S-transferase kappa 1: 132983083; glutathione transferase: lancl1 (132959304).
  R-S-Glutathione <=> R-S-Cysteinylglycine. R-S-Glutathione + H2O <=> R-S-Cysteinylglycine + L-Glutamate (R03916, EC 2.3.2.2). Catalysed by gamma-glutamyltranspeptidase / glutathione hydrolase: 132970535, 132977680, 132989601; gamma-glutamyltranspeptidase / glutathione hydrolase / leukotriene-C4 hydrolase: ggt5a, ggt1a, ggt1b, ggt5b.
  R-S-Cysteinylglycine <=> S-Substituted L-cysteine. R-S-Cysteinylglycine + H2O <=> S-Substituted L-cysteine + Glycine (R04951, EC 3.4.11.1, 3.4.11.2). Catalysed by leucyl aminopeptidase: zgc:152830; aminopeptidase N: anpeplb, 132973111, 132973118, 132979063, 132979073; cytosol aminopeptidase: lap3.
  S-Substituted L-cysteine <=> S-Substituted N-acetyl-L-cysteine. Acetyl-CoA + S-Substituted L-cysteine <=> CoA + S-Substituted N-acetyl-L-cysteine (R04950, EC 2.3.1.80). Catalysed by N-acetyltransferase 8: nat8l2 (132978231), 132990065, nat8 (132992811).
  Glutathione disulfide <=> Glutathione. 2 Glutathione + NADP+ <=> Glutathione disulfide + NADPH + H+ (R00115, EC 1.8.1.7). Catalysed by glutathione reductase (NADPH): gsr (132981565).
  Glutathione <=> 5-Oxoproline + Cys-Gly. Glutathione <=> Cys-Gly + 5-Oxoproline (R11861, EC 4.3.2.7). Catalysed by glutathione-specific gamma-glutamylcyclotransferase: chac2 (132955615), chac1 (132985154), 132993377.
  Glutathione disulfide <=> Glutathione. Hydrogen peroxide + 2 Glutathione <=> Glutathione disulfide + 2 H2O (R00274, EC 1.11.1.9). Catalysed by glutathione peroxidase: gpx9 (132955074), gpx7 (132971899), gpx8 (132974466), gpx1b (132977376), gpx1a (132978012), gpx3 (132982300), gpx2 (132993285).
  Glutathione disulfide <=> Glutathione. Insulin + 2 Glutathione <=> Reduced insulin + Glutathione disulfide (R02824, EC 1.8.4.2). Catalysed by protein-disulfide reductase (glutathione): txndc12 (132979395).
  Glutathione disulfide <=> Glutathione. Lipid hydroperoxide + 2 Glutathione <=> Lipid + Glutathione disulfide + 2 H2O (R03167, EC 1.11.1.12). Catalysed by phospholipid-hydroperoxide glutathione peroxidase: gpx4a (132972047), 132979002.
  Glutathione disulfide <=> Glutathione. Protein dithiol + Glutathione disulfide <=> Protein disulfide + 2 Glutathione (R03915, EC 1.8.4.2). Catalysed by protein-disulfide reductase (glutathione): txndc12.
  Glutathione disulfide <=> Glutathione. 2 Glutathione + ROOH <=> Glutathione disulfide + H2O + ROH (R12578, EC 1.11.1.27). Catalysed by peroxiredoxin 6: prdx6, 132978914.
  Lc4Cer <=> 3'-isoLM1. CMP-N-acetylneuraminate + Lc4Cer <=> CMP + 3'-isoLM1 (R06153, EC 2.4.3.6). Catalysed by N-acetyllactosaminide alpha-2,3-sialyltransferase (sialyltransferase 6): st3gal3a (132972035), st3gal3b (132978941); beta-galactoside alpha-2,3-sialyltransferase (sialyltransferase 4C): st3gal4 (132980035).
  Paragloboside <=> nLc5Cer. UDP-N-acetyl-D-glucosamine + Paragloboside <=> UDP + nLc5Cer (R05975, EC 2.4.1.149). Catalysed by N-acetyllactosaminide beta-1,3-N-acetylglucosaminyltransferase: b3gnt2b (132975599), si:dkey-160o24.3 (132982385), b3gnt2a (132982435), si:dkey-175m17.6 (132992513); beta-1,3-N-acetylglucosaminyltransferase 3: 132966730, 132979987, 132988701, 132988742.
  nLc5Cer <=> nLc6Cer. UDP-D-galactose + nLc5Cer <=> UDP + nLc6Cer (R06033, EC 2.4.1.-). Catalysed by beta-1,4-galactosyltransferase 1: b4galt1l, 132994138, 132994367; beta-1,4-galactosyltransferase 3: si:dkey-199f5.8, b4galt3; beta-1,4-galactosyltransferase 4: b4galt4.
  IV2Fuc-nLc4Cer <=> III3,IV2Fuc-nLc4Cer. GDP-L-fucose + IV2Fuc-nLc4Cer <=> GDP + III3,IV2Fuc-nLc4Cer (R06095, EC 2.4.1.152). Catalysed by 4-galactosyl-N-acetylglucosaminide 3-alpha-L-fucosyltransferase: fut9a (132993311).
  Paragloboside <=> III3Fuc-nLc4Cer. GDP-L-fucose + Paragloboside <=> GDP + III3Fuc-nLc4Cer (R06025, EC 2.4.1.152). Catalysed by 4-galactosyl-N-acetylglucosaminide 3-alpha-L-fucosyltransferase: fut9a.
  L-Fucose <=> L-Fucono-1,5-lactone. L-Fucose + NAD+ <=> L-Fucono-1,5-lactone + NADH + H+ (R08926, EC 1.1.1.122). Catalysed by D-threo-aldose 1-dehydrogenase: hsd17b14.
  Dolichyl diphosphate <=> Dolichyl phosphate. Dolichyl diphosphate + H2O <=> Dolichyl phosphate + Orthophosphate (R01004, EC 3.6.1.43). Catalysed by dolichyldiphosphatase: dolpp1 (132992168).
  Peptide <=> L-Proline. Peptide + H2O <=> L-Proline + Peptide (R00135, EC 3.4.11.5). Catalysed by cytosol aminopeptidase: lap3.
  Pyridoxal <=> Pyridoxal phosphate. Pyridoxal phosphate + H2O <=> Pyridoxal + Orthophosphate (R00173, EC 3.1.3.74). Catalysed by pyridoxal phosphatase: pdxp; pyridoxal phosphate phosphatase PHOSPHO2: phospho2.
  P1,P3-Bis(5'-adenosyl) triphosphate <=> ADP. P1,P3-Bis(5'-adenosyl) triphosphate + H2O <=> ADP + AMP (R00187, EC 3.6.1.29). Catalysed by bis(5'-adenosyl)-triphosphatase: fhit (132977116); ectonucleotide pyrophosphatase/phosphodiesterase family member 4: enpp4 (132959309).
  4-Hydroxy-2-oxoglutarate <=> Glyoxylate. 4-Hydroxy-2-oxoglutarate <=> Pyruvate + Glyoxylate (R00470, EC 4.1.3.16). Catalysed by 4-hydroxy-2-oxoglutarate aldolase: hoga1.
  L-Asparagine <=> L-Aspartate. L-Asparagine + H2O <=> L-Aspartate + Ammonia (R00485, EC 3.5.1.1). Catalysed by L-asparaginase / beta-aspartyl-peptidase: si:dkey-103j14.5 (132975201), asrgl1 (132975903), 132976094.
  L-Asparagine <=> L-Aspartate. ATP + L-Aspartate + L-Glutamine + H2O <=> AMP + Diphosphate + L-Asparagine + L-Glutamate (R00578, EC 6.3.5.4). Catalysed by asparagine synthase (glutamine-hydrolysing): asns (132990703).
  ITP <=> IDP. ITP + H2O <=> IDP + Orthophosphate (R00719, EC 3.6.1.5). Catalysed by apyrase: entpd1, entpd3.
  IDP <=> IMP. IDP + H2O <=> IMP + Orthophosphate (R00961, EC 3.6.1.5, 3.6.1.6, 3.6.1.64). Catalysed by apyrase: entpd1, entpd3; ectonucleoside triphosphate diphosphohydrolase 5/6: entpd6, 132985177, entpd5a; soluble calcium-activated nucleotidase 1: cant1a, cant1b; ectonucleoside triphosphate diphosphohydrolase 4: entpd4; U8 snoRNA-decapping enzyme: zgc:103759 (132990231).
  ITP <=> IMP. ITP + H2O <=> IMP + Diphosphate (R00720, EC 3.6.1.66). Catalysed by XTP/dITP diphosphohydrolase: itpa.
  ITP <=> IDP. ATP + IDP <=> ADP + ITP (R00722, EC 2.7.4.6). Catalysed by nucleoside-diphosphate kinase: nme4, 132955454, nme7, nme6, 132995487, nme3; adenylate/nucleoside-diphosphate kinase: ak9.
  Ethanol <=> Acetaldehyde. Ethanol + NADP+ <=> Acetaldehyde + NADPH + H+ (R00746, EC 1.1.1.2). Catalysed by alcohol dehydrogenase (NADP+): akr1a1b, akr1a1a.
  Ethanol <=> Acetaldehyde. Ethanol + NAD+ <=> Acetaldehyde + NADH + H+ (R00754, EC 1.1.1.1). Catalysed by S-(hydroxymethyl)glutathione dehydrogenase / alcohol dehydrogenase: 132981642, adh5, 132992950, 132993701, 132993702.
  D-Sorbitol <=> D-Fructose. D-Sorbitol + NAD+ <=> D-Fructose + NADH + H+ (R00875, EC 1.1.1.14). Catalysed by L-iditol 2-dehydrogenase: sord.
  P1,P4-Bis(5'-uridyl) tetraphosphate <=> UTP. P1,P4-Bis(5'-uridyl) tetraphosphate + H2O <=> UTP + UMP (R00969, EC 3.6.1.17). Catalysed by bis(5'-nucleosidyl)-tetraphosphatase: nudt2.
  Dolichyl phosphate D-mannose <=> GDP-mannose + Dolichyl phosphate. GDP-mannose + Dolichyl phosphate <=> GDP + Dolichyl phosphate D-mannose (R01009, EC 2.4.1.83). Catalysed by dolichol-phosphate mannosyltransferase: dpm1 (132989895); dolichol phosphate-mannose biosynthesis regulatory protein: dpm2; dolichol-phosphate mannosyltransferase subunit 3: dpm3 (132991333).
  D-Ribose <=> D-Ribose 5-phosphate. ATP + D-Ribose <=> ADP + D-Ribose 5-phosphate (R01051, EC 2.7.1.15). Catalysed by ribokinase: rbks (132993043).
  ADP-ribose <=> D-Ribose 5-phosphate. ADP-ribose + H2O <=> AMP + D-Ribose 5-phosphate (R01054, EC 3.6.1.13, 3.6.1.53). Catalysed by manganese-dependent ADP-ribose/CDP-alcohol diphosphatase: adprm (132955002); ADP-ribose diphosphatase / 8-oxo-dGDP phosphatase / ADP-D-ribose pyrophosphorylase: nudt5 (132956328); ADP-ribose diphosphatase: nudt9 (132995771).
  Histamine <=> L-Histidine. L-Histidine <=> Histamine + CO2 (R01167, EC 4.1.1.22). Catalysed by histidine decarboxylase: hdc (132971266).
  P1,P4-Bis(5'-guanosyl) tetraphosphate <=> GTP. P1,P4-Bis(5'-guanosyl) tetraphosphate + H2O <=> GTP + GMP (R01232, EC 3.6.1.17). Catalysed by bis(5'-nucleosidyl)-tetraphosphatase: nudt2.
  2-Oxosuccinamate <=> Oxaloacetate. 2-Oxosuccinamate + H2O <=> Oxaloacetate + Ammonia (R00348, EC 3.5.1.3). Catalysed by omega-amidase: nit2.
  Acyl-[acyl-carrier protein] <=> trans-2,3-Dehydroacyl-[acyl-carrier protein]. Acyl-[acyl-carrier protein] + NADP+ <=> trans-2,3-Dehydroacyl-[acyl-carrier protein] + NADPH + H+ (R01404, EC 1.3.1.-). Catalysed by fatty acid synthase, animal type: fasn; mitochondrial enoyl-[acyl-carrier protein] reductase / trans-2-enoyl-CoA reductase: mecr.
  D-Xylose <=> D-Xylonolactone. D-Xylose + NADP+ <=> D-Xylonolactone + NADPH + H+ (R01430, EC 1.1.1.179). Catalysed by dihydrodiol dehydrogenase / D-xylose 1-dehydrogenase (NADP): 132975017, dhdh.1 (132980271), 132987276.
  D-Xylose <=> Xylitol. Xylitol + NADP+ <=> D-Xylose + NADPH + H+ (R01431, EC 1.1.1.21). Catalysed by aldehyde reductase: 132956357.
  Cob(I)alamin <=> Cobamide coenzyme. ATP + Cob(I)alamin <=> Triphosphate + Cobamide coenzyme (R01492, EC 2.5.1.17). Catalysed by cob(I)alamin adenosyltransferase: mmab.
  Deoxycytidine <=> dCMP. dCMP + H2O <=> Deoxycytidine + Orthophosphate (R01664, EC 3.1.3.5, 3.1.3.89). Catalysed by 5'-nucleotidase: 132955271, 132972953, nt5c2a, nt5c2b, nt5c1bb, nt5c1aa, nt5c2l1, 132993033; 5'-deoxynucleotidase: hddc2.
  Deoxycytidine <=> dCMP. ATP + Deoxycytidine <=> ADP + dCMP (R01666, EC 2.7.1.74). Catalysed by deoxycitidine/deoxyadenosine/deoxyguanosine kinase: 132988381, dck.
  Pyridoxal <=> 4-Pyridoxate. Pyridoxal + Oxygen + H2O <=> 4-Pyridoxate + Hydrogen peroxide (R01709, EC 1.2.3.1). Catalysed by aldehyde oxidase: aox6.
  Pyridoxal <=> Pyridoxamine. Pyridoxamine + H2O + Oxygen <=> Pyridoxal + Ammonia + Hydrogen peroxide (R01710, EC 1.4.3.5). Catalysed by pyridoxamine 5'-phosphate oxidase: pnpo.
  Pyridoxal <=> Pyridoxine. Pyridoxine + Oxygen <=> Pyridoxal + Hydrogen peroxide (R01711, EC 1.4.3.5). Catalysed by pyridoxamine 5'-phosphate oxidase: pnpo.
  (R)-S-Lactoylglutathione <=> (R)-Lactate. (R)-S-Lactoylglutathione + H2O <=> Glutathione + (R)-Lactate (R01736, EC 3.1.2.6). Catalysed by hydroxyacylglutathione hydrolase: 132995455.
  D-Sorbitol <=> alpha-D-Glucose. D-Sorbitol + NADP+ <=> alpha-D-Glucose + NADPH + H+ (R01787, EC 1.1.1.21). Catalysed by aldehyde reductase: 132956357.
  Sedoheptulose <=> Sedoheptulose 7-phosphate. ATP + Sedoheptulose <=> ADP + Sedoheptulose 7-phosphate (R01844, EC 2.7.1.14). Catalysed by sedoheptulokinase: shpk (132988446).
  D-Glucosamine <=> D-Glucosamine 6-phosphate. ATP + D-Glucosamine <=> ADP + D-Glucosamine 6-phosphate (R01961, EC 2.7.1.1). Catalysed by hexokinase: hk2, hkdc1, 132975351, 132982995, 132988619.
  Histamine <=> Imidazole-4-acetaldehyde. Histamine + Oxygen + H2O <=> Imidazole-4-acetaldehyde + Ammonia + Hydrogen peroxide (R02150, EC 1.4.3.22). Catalysed by diamine oxidase: aoc1.
  Imidazole-4-acetaldehyde <=> Imidazole-4-acetate. Imidazole-4-acetaldehyde + NAD+ + H2O <=> Imidazole-4-acetate + NADH + H+ (R04065, EC 1.2.1.3). Catalysed by aldehyde dehydrogenase (NAD+): 132980126, 132980127, 132983287, aldh3a2b, aldh16a1; aldehyde dehydrogenase family 9 member A1: aldh9a1a.1, aldh9a1b; aldehyde dehydrogenase family 7 member A1: aldh7a1.
  Histamine <=> N-Methylhistamine. S-Adenosyl-L-methionine + Histamine <=> S-Adenosyl-L-homocysteine + N-Methylhistamine (R02155, EC 2.1.1.8). Catalysed by histamine N-methyltransferase: 132986997.
  N-Methylhistamine <=> Methylimidazole acetaldehyde. N-Methylhistamine + H2O + Oxygen <=> Methylimidazole acetaldehyde + Ammonia + Hydrogen peroxide (R04674, EC 1.4.3.22, 1.4.3.4). Catalysed by monoamine oxidase: maoa, si:ch211-127i16.2; diamine oxidase: aoc1.
  Methylimidazole acetaldehyde <=> Methylimidazoleacetic acid. Methylimidazole acetaldehyde + NAD+ + H2O <=> Methylimidazoleacetic acid + NADH + H+ (R04996, EC 1.2.1.5). Catalysed by aldehyde dehydrogenase (NAD(P)+): aldh3b1, aldh3b4.
  5alpha-Pregnane-3,20-dione <=> Progesterone. 5alpha-Pregnane-3,20-dione + NADP+ <=> Progesterone + NADPH + H+ (R02208, EC 1.3.1.22). Catalysed by 3-oxo-5-alpha-steroid 4-dehydrogenase 1: srd5a1; 3-oxo-5-alpha-steroid 4-dehydrogenase 2: srd5a2b, 132993738, 132993986, 132994458; 3-oxo-5-alpha-steroid 4-dehydrogenase 3 / polyprenol reductase: srd5a3.
  Prostaglandin H2 <=> Prostaglandin G2. Prostaglandin H2 + Acceptor + H2O <=> Prostaglandin G2 + Reduced acceptor (R00073, EC 1.14.99.1). Catalysed by prostaglandin-endoperoxide synthase 1: ptgs1 (132974393), 132992348; prostaglandin-endoperoxide synthase 2: 132968267.
  Prostaglandin G2 <=> Arachidonate. Arachidonate + 2 Oxygen <=> Prostaglandin G2 (R01590, EC 1.14.99.1). Catalysed by prostaglandin-endoperoxide synthase 1: ptgs1, 132992348; prostaglandin-endoperoxide synthase 2: 132968267.
  Arachidonate <=> Phosphatidylcholine. Phosphatidylcholine + H2O <=> 1-Acyl-sn-glycero-3-phosphocholine + Arachidonate (R01317, EC 3.1.1.4). Catalysed by secretory phospholipase A2: pla2g10, pla2g1b, 132973902, 132974022, pla2g12b, proca1, 132981632, pla2g12a, pla2g3, 132992317; phospholipase B1, membrane-associated: 132984799, 132985136, 132992941, plb1; cytosolic phospholipase A2: 132954035, 132954366, 132955461, 132968251, 132995778; calcium-independent phospholipase A2: pla2g6; HRAS-like suppressor 3: plaat1l, 132982036, 132993391.
  Arachidonate <=> 12(S)-HPETE. Arachidonate + Oxygen <=> 12(S)-HPETE (R01596, EC 1.13.11.31). Catalysed by arachidonate 12-lipoxygenase: alox12 (132958591).
  12(S)-HPETE <=> Hepoxilin A3 (R07039, EC 5.4.4.7). Catalysed by hydroperoxy icosatetraenoate dehydratase/isomerase: 132984564.
  12(S)-HPETE <=> Hepoxilin B3 (R07040, EC 5.4.4.7). Catalysed by hydroperoxy icosatetraenoate dehydratase/isomerase: 132984564.
  Arachidonate <=> 14,15-EET. Arachidonate + Oxygen + NADPH + H+ <=> 14,15-EET + NADP+ + H2O (R07048, EC 1.14.14.1). Catalysed by cytochrome P450 family 2 subfamily J: 132955547, 132958642, 132971951, 132972021, 132972026.
  14,15-EET <=> 14,15-DHET. 14,15-EET + H2O <=> 14,15-DHET (R07108, EC 3.3.2.10). Catalysed by soluble epoxide hydrolase / lipid-phosphate phosphatase: ephx2.
  Arachidonate <=> 11,12-EET. Arachidonate + Oxygen + NADPH + H+ <=> 11,12-EET + NADP+ + H2O (R07050, EC 1.14.14.1). Catalysed by cytochrome P450 family 2 subfamily J: 132955547, 132958642, 132971951, 132972021, 132972026.
  11,12-EET <=> 11,12-DHET. 11,12-EET + H2O <=> 11,12-DHET (R07109, EC 3.3.2.10). Catalysed by soluble epoxide hydrolase / lipid-phosphate phosphatase: ephx2.
  Arachidonate <=> 8,9-EET. Arachidonate + Oxygen + NADPH + H+ <=> 8,9-EET + NADP+ + H2O (R07051, EC 1.14.14.1). Catalysed by cytochrome P450 family 2 subfamily J: 132955547, 132958642, 132971951, 132972021, 132972026.
  8,9-EET <=> 8,9-DHET. 8,9-EET + H2O <=> 8,9-DHET (R07110, EC 3.3.2.10). Catalysed by soluble epoxide hydrolase / lipid-phosphate phosphatase: ephx2.
  Arachidonate <=> 5,6-EET. Arachidonate + Oxygen + NADPH + H+ <=> 5,6-EET + NADP+ + H2O (R07052, EC 1.14.14.1). Catalysed by cytochrome P450 family 2 subfamily J: 132955547, 132958642, 132971951, 132972021, 132972026.
  5,6-EET <=> 5,6-DHET. 5,6-EET + H2O <=> 5,6-DHET (R07111, EC 3.3.2.10). Catalysed by soluble epoxide hydrolase / lipid-phosphate phosphatase: ephx2.
  Arachidonate <=> 8(S)-HPETE. Arachidonate + Oxygen <=> 8(S)-HPETE (R07053, EC 1.13.11.-). Catalysed by arachidonate 15-lipoxygenase (second type) / 8-lipoxygenase (S-type): 132954946, zgc:152891 (132988437), 132990208, 132990211, 132990440, 132990448, 132990456.
  Prostaglandin H2 <=> Prostaglandin I2 (R02267, EC 5.3.99.4). Catalysed by prostacyclin synthase: 132977389, ptgis (132978002).
  Prostaglandin D2 <=> Prostaglandin H2. Prostaglandin H2 <=> Prostaglandin D2 (R02266, EC 5.3.99.2). Catalysed by prostaglandin-H2 D-isomerase: ptgdsb.1 (132994365).
  Thromboxane A2 <=> Prostaglandin H2. Prostaglandin H2 <=> Thromboxane A2 (R02268, EC 5.3.99.5). Catalysed by thromboxane-A synthase: tbxas1 (132973284).
  Nicotinamide-beta-riboside <=> Nicotinamide. Nicotinamide-beta-riboside + Orthophosphate <=> Nicotinamide + alpha-D-Ribose 1-phosphate (R02294, EC 2.4.2.1). Catalysed by purine-nucleoside phosphorylase: pnp5a, pnp6, pnp4a, 132979515, pnp4b.
  Nicotinamide-beta-riboside <=> Nicotinamide D-ribonucleotide. Nicotinamide D-ribonucleotide + H2O <=> Nicotinamide-beta-riboside + Orthophosphate (R02323, EC 3.1.3.5). Catalysed by 5'-nucleotidase: 132955271, 132972953, nt5c2a, nt5c2b, nt5c1bb, nt5c1aa, nt5c2l1, 132993033.
  Nicotinamide D-ribonucleotide <=> NAD+. NAD+ + H2O <=> AMP + Nicotinamide D-ribonucleotide (R00103, EC 3.6.1.22, 3.6.1.9). Catalysed by ectonucleotide pyrophosphatase/phosphodiesterase family member 1/3: enpp1, 132991392; NAD+ diphosphatase: nudt13, nudt12.
  Nicotinamide D-ribonucleotide <=> NAD+. ATP + Nicotinamide D-ribonucleotide <=> Diphosphate + NAD+ (R00137, EC 2.7.7.1, 2.7.7.18). Catalysed by nicotinamide mononucleotide adenylyltransferase: nmnat2, nmnat3, nmnat1.
  Nicotinamide D-ribonucleotide <=> Nicotinamide. Nicotinamide D-ribonucleotide + Diphosphate <=> Nicotinamide + 5-Phospho-alpha-D-ribose 1-diphosphate (R01271, EC 2.4.2.12). Catalysed by nicotinamide phosphoribosyltransferase: nampt1 (132956119), nampt2 (132977119).
  Nicotinamide-beta-riboside <=> Nicotinamide D-ribonucleotide. ATP + Nicotinamide-beta-riboside <=> ADP + Nicotinamide D-ribonucleotide (R02324, EC 2.7.1.22). Catalysed by nicotinamide/nicotinate riboside kinase: 132954459, mibp, mibp2, nmrk1, 132979462.
  Bilirubin <=> Bilirubin beta-diglucuronide. 2 UDP-glucuronate + Bilirubin <=> 2 UDP + Bilirubin beta-diglucuronide (R02389, EC 2.4.1.17). Catalysed by glucuronosyltransferase: 132955050, 132958057, 132958058, 132972651, 132974747, 132974748, 132974749, 132975059, 132975071, 132975080, 132975089, 132978781, 132986983, 132986986, ugt5d1, 132987984.
  Bilirubin <=> Biliverdin. Bilirubin + NAD+ <=> Biliverdin + NADH + H+ (R02391, EC 1.3.1.24). Catalysed by biliverdin reductase: blvra (132978560); biliverdin reductase / flavin reductase: blvrb (132980822).
  Bilirubin <=> Biliverdin. Bilirubin + NADP+ <=> Biliverdin + NADPH + H+ (R02393, EC 1.3.1.24). Catalysed by biliverdin reductase: blvra; biliverdin reductase / flavin reductase: blvrb.
  Cysteamine <=> Hypotaurine. Cysteamine + Oxygen <=> Hypotaurine (R02467, EC 1.13.11.19). Catalysed by cysteamine dioxygenase: adoa (132955532), adob (132975676).
  Deoxycytidine <=> Deoxyuridine. Deoxycytidine + H2O <=> Deoxyuridine + Ammonia (R02485, EC 3.5.4.5). Catalysed by cytidine deaminase: zgc:103586, cdab.
  Deoxyuridine <=> dUMP. ATP + Deoxyuridine <=> ADP + dUMP (R02099, EC 2.7.1.21). Catalysed by thymidine kinase: tk2, tk1.
  Deoxyuridine <=> dUMP. dUMP + H2O <=> Deoxyuridine + Orthophosphate (R02102, EC 3.1.3.5, 3.1.3.89). Catalysed by 5'-nucleotidase: 132955271, 132972953, nt5c2a, nt5c2b, nt5c1bb, nt5c1aa, nt5c2l1, 132993033; 5'-deoxynucleotidase: hddc2.
  Deoxyuridine <=> Uracil. Deoxyuridine + Orthophosphate <=> Uracil + 2-Deoxy-D-ribose 1-phosphate (R02484, EC 2.4.2.3, 2.4.2.4, 2.4.2.1). Catalysed by uridine phosphorylase: upp1, upp2; thymidine phosphorylase: tymp; purine-nucleoside phosphorylase: pnp5a, pnp6, pnp4a, 132979515, pnp4b.
  (R)-Lactaldehyde <=> Methylglyoxal. (R)-Lactaldehyde + NAD+ <=> Methylglyoxal + NADH + H+ (R02527, EC 1.1.1.79). Catalysed by glyoxylate/hydroxypyruvate reductase: grhpra, grhprb.
  (R)-S-Lactoylglutathione <=> Methylglyoxal. (R)-S-Lactoylglutathione <=> Glutathione + Methylglyoxal (R02530, EC 4.4.1.5). Catalysed by lactoylglutathione lyase: 132979513, 132985479.
  Prostaglandin F2alpha <=> Prostaglandin E2. Prostaglandin F2alpha + NADP+ <=> Prostaglandin E2 + NADPH + H+ (R02581, EC 1.1.1.184, 1.1.1.189). Catalysed by carbonyl reductase 1: 132975646, 132975647.
  Prostaglandin E2 <=> Prostaglandin H2. Prostaglandin H2 <=> Prostaglandin E2 (R02265, EC 5.3.99.3). Catalysed by microsomal prostaglandin-E synthase 2: ptgesl (132974808); microsomal prostaglandin-E synthase 1: ptges (132992282); cytosolic prostaglandin-E synthase: ptges3b (132989638), ptges3a (132989648).
  N-Trimethyl-2-aminoethylphosphonate <=> CMP-N-trimethyl-2-aminoethylphosphonate. CTP + N-Trimethyl-2-aminoethylphosphonate <=> Diphosphate + CMP-N-trimethyl-2-aminoethylphosphonate (R02590, EC 2.7.7.15). Catalysed by choline-phosphate cytidylyltransferase: pcyt1aa, pcyt1bb, pcyt1ba.
  CMP-N-trimethyl-2-aminoethylphosphonate <=> Diacylglyceryl-N-trimethyl-2-aminoethylphosphonate. CMP-N-trimethyl-2-aminoethylphosphonate + 1,2-Diacyl-sn-glycerol <=> CMP + Diacylglyceryl-N-trimethyl-2-aminoethylphosphonate (R04922, EC 2.7.8.2). Catalysed by diacylglycerol cholinephosphotransferase: chpt1; choline/ethanolamine phosphotransferase: cept1b.
  beta-D-Fructose 2,6-bisphosphate <=> beta-D-Fructose 6-phosphate. beta-D-Fructose 2,6-bisphosphate + H2O <=> beta-D-Fructose 6-phosphate + Orthophosphate (R02731, EC 3.1.3.46). Catalysed by 6-phosphofructo-2-kinase / fructose-2,6-biphosphatase 3: pfkfb3 (132956108); fructose-2,6-bisphosphatase: tigarb (132956543), tigara (132973331).
  beta-D-Fructose 6-phosphate <=> alpha-D-Glucose 6-phosphate. alpha-D-Glucose 6-phosphate <=> beta-D-Fructose 6-phosphate (R02740, EC 5.3.1.9). Catalysed by glucose-6-phosphate isomerase: gpia, gpib.
  2-Deoxy-D-ribose 1-phosphate <=> 2-Deoxy-D-ribose 5-phosphate (R02749, EC 5.4.2.7). Catalysed by phosphoglucomutase / phosphopentomutase: pgm2.
  2-Deoxy-D-ribose 5-phosphate <=> D-Glyceraldehyde 3-phosphate. 2-Deoxy-D-ribose 5-phosphate <=> D-Glyceraldehyde 3-phosphate + Acetaldehyde (R01066, EC 4.1.2.4). Catalysed by deoxyribose-phosphate aldolase: dera (132956109).
  2-Deoxy-D-ribose 5-phosphate <=> Deoxyribose. 2-Deoxy-D-ribose 5-phosphate + ADP <=> Deoxyribose + ATP (R02750, EC 2.7.1.15). Catalysed by ribokinase: rbks.
